Vitamin A metabolism in Escherichia coli 2362 75
Subsystem of AGORA2 Escherichia coli 2362 75, a genome-scale metabolic model of Escherichia coli 2362 75, version 2.01. It holds 4 reactions and 16 genes.

1. Retinol Dehydrogenase (All-Trans) (RDH1), EC 1.1.1.1, 1.1.1.105
   NAD+ + All-trans-Retinol ⇌ H+ + NADH + All-trans-Retinal  (cytosol)
   Genes: EC236275_RS19720 or WP_000234753.1 or WP_001058802.1 or EC236275_RS01350 or EC236275_RS21830 or WP_012578983.1 or EC236275_RS15840 or EC236275_RS06470 or EC236275_RS00645 or WP_000737368.1 or WP_000645206.1 or EC236275_RS13620

2. Retinol Isomerase (11-Cis) (RETI1), EC 5.2.1.7
   All-trans-Retinol ⇌ 11-cis-retinol  (cytosol)
   Genes: WP_001216322.1

3. Long-Chain-Alcohol O-Fatty-Acyltransferase (HMR_6671), EC 2.3.1.75, 2.3.1.76, 2.3.1.135
   Palmitoyl-CoA (n-C16:0CoA) + 11-cis-retinol ⇌ 11-Cis-Retinyl-Palmitate + CoA  (cytosol)
   Genes: WP_000582973.1 or EC236275_RS08580 or WP_000086706.1

4. Acyl-CoA:retinol O-acyltransferase (RTNLAT)
   Acyl coenzyme A + All-trans-Retinol ⇌ Retinyl Ester + CoA + H+  (cytosol)
   Genes: WP_000582973.1 or WP_000086706.1 or EC236275_RS08580

Genes: WP_000582973.1, EC236275_RS08580, WP_000086706.1, EC236275_RS19720, WP_000234753.1, WP_001058802.1, EC236275_RS01350, EC236275_RS21830, WP_012578983.1, EC236275_RS15840, EC236275_RS06470, EC236275_RS00645, WP_000737368.1, WP_000645206.1, EC236275_RS13620, WP_001216322.1